One subsystem of SRR9274882.asm1 (Gibbons-Lab/2021_microbiome_course_data), a genome-scale metabolic model of an organism or community that the file does not name: 13 reactions and 11 genes.
The model file names no subsystems; reactions are grouped by the subsystem or pathway that their identifiers have in BiGG, VMH, KEGG or MetaCyc, so a group may be only a fragment of its pathway.

reaction | equation | compartment | EC | gene rule | PMID
Phosphoribosylpyrophosphate synthetase | ATP + Alpha-D-Ribose 5-phosphate ⇌ AMP + H+ + 5-Phospho-alpha-D-ribose 1-diphosphate | cytosol | 2.7.6.1 | k141_102_53 or k141_56_23 | -
ATP phosphoribosyltransferase | ATP + 5-Phospho-alpha-D-ribose 1-diphosphate → Diphosphate + 1-(5-Phosphoribosyl)-ATP | cytosol | 2.4.2.17 | k141_42_17 | -
Phosphoribosyl-ATP pyrophosphatase | H2O + 1-(5-Phosphoribosyl)-ATP → H+ + Diphosphate + 1-(5-Phosphoribosyl)-AMP | cytosol | 3.6.1.31 | k141_42_18 or k141_42_24 or k141_44_250 | -
Phosphoribosyl-AMP cyclohydrolase | H2O + 1-(5-Phosphoribosyl)-AMP → 1-(5-Phosphoribosyl)-5-[(5-phosphoribosylamino)methylideneamino]imidazole-4-carboxamide | cytosol | 3.5.4.19 | k141_42_24 or k141_44_250 | -
1-(5-phosphoribosyl)-5-[(5-phosphoribosylamino)methylideneamino)imidazole-4-carboxamide isomerase | 1-(5-Phosphoribosyl)-5-[(5-phosphoribosylamino)methylideneamino]imidazole-4-carboxamide ⇌ 5-[(5-phospho-1-deoxyribulos-1-ylamino)methylideneamino]-1-(5-phosphoribosyl)imidazole-4-carboxamide | cytosol | 5.3.1.16 | k141_42_25 or k141_44_245 | -
Imidazole-glycerol-3-phosphate synthase | L-Glutamine + 5-[(5-phospho-1-deoxyribulos-1-ylamino)methylideneamino]-1-(5-phosphoribosyl)imidazole-4-carboxamide → 5-Amino-1-(5-Phospho-D-ribosyl)imidazole-4-carboxamide + D-erythro-1-(Imidazol-4-yl)glycerol 3-phosphate + L-Glutamate + H+ | cytosol | 2.4.2.-, 4.1.3.- | k141_42_25 or (k141_42_25 and k141_44_246) | -
Imidazoleglycerol-phosphate dehydratase | D-erythro-1-(Imidazol-4-yl)glycerol 3-phosphate → H2O + 3-(Imidazol-4-yl)-2-oxopropyl phosphate | cytosol | 4.2.1.19 | k141_44_248 | -
Histidinol-phosphate transaminase | L-Glutamate + 3-(Imidazol-4-yl)-2-oxopropyl phosphate → 2-Oxoglutarate + L-Histidinol phosphate | cytosol | 2.6.1.9 | k141_44_249 | -
Histidinol-phosphatase | H2O + L-Histidinol phosphate → L-Histidinol + Phosphate | cytosol | 3.1.3.15 | k141_44_248 | -
Histidinol dehydrogenase, cytosol | H2O + L-Histidinol + 2 NAD+ → 3 H+ + L-Histidine + 2 NADH | cytosol | 1.1.1.23 | k141_44_250 | -
Histidinol dehydrogenase | H2O + L-Histidinol + 2 NAD+ → 3 H+ + L-Histidine + 2 NADH | cytosol | 1.1.1.23 | k141_44_250 | -
Histidinol dehydrogenase step (Histidinal forming) | L-Histidinol + NAD+ ⇌ H+ + L-histidinal + NADH | cytosol | - | k141_44_250 | -
Histidinol dehydrogenase (histidine forming) | H2O + L-histidinal + NAD+ → 2 H+ + L-Histidine + NADH | cytosol | - | k141_44_250 | -

Genes: k141_42_17, k141_44_250, k141_44_248, k141_44_249, k141_42_25, k141_44_246, k141_42_24, k141_42_18, k141_44_245, k141_102_53, k141_56_23

Subsystem: Histidine metabolism